Pathway: Metabolic pathways - Zophobihabitans entericus (part 6 of 6)
KEGG pathway orb01100
Organism: Zophobihabitans entericus (Prokaryotes > Bacteria > other Gammaproteobacteria > Zophobihabitans)
Genes are placed on KEGG's reference pathway by orthology. The organism may not use every step.

Further reactions
  sn-Glycerol 3-phosphate <=> Glycerone phosphate. sn-Glycerol 3-phosphate + NAD+ <=> Glycerone phosphate + NADH + H+ (R00842, EC 1.1.1.94). Catalysed by glycerol-3-phosphate dehydrogenase (NAD(P)+): gpsA (IPMB12_00610).
  sn-Glycerol 3-phosphate <=> Glycerone phosphate. sn-Glycerol 3-phosphate + NADP+ <=> Glycerone phosphate + NADPH + H+ (R00844, EC 1.1.1.94). Catalysed by glycerol-3-phosphate dehydrogenase (NAD(P)+): gpsA.
  sn-Glycerol 3-phosphate <=> 1-Acyl-sn-glycerol 3-phosphate. Acyl phosphate + sn-Glycerol 3-phosphate <=> 1-Acyl-sn-glycerol 3-phosphate + Orthophosphate (R12241, EC 2.3.1.275). Catalysed by acyl phosphate:glycerol-3-phosphate acyltransferase: plsY (IPMB12_09150).
  1-Organyl-2-lyso-sn-glycero-3-phosphocholine <=> 1-Radyl-2-acyl-sn-glycero-3-phosphocholine. 1-Radyl-2-acyl-sn-glycero-3-phosphocholine + H2O <=> 1-Organyl-2-lyso-sn-glycero-3-phosphocholine + Carboxylate (R07387, EC 3.1.1.4). Catalysed by phospholipase A1/A2: pldA.
  1,2-Diacyl-sn-glycerol <=> Phosphatidate. ATP + 1,2-Diacyl-sn-glycerol <=> ADP + Phosphatidate (R02240, EC 2.7.1.107). Catalysed by diacylglycerol kinase (ATP): IPMB12_01090.
  N-Acetyl-D-glucosamine 6-phosphate <=> D-Glucosamine 6-phosphate. N-Acetyl-D-glucosamine 6-phosphate + H2O <=> D-Glucosamine 6-phosphate + Acetate (R02059, EC 3.5.1.25). Catalysed by N-acetylglucosamine-6-phosphate deacetylase: nagA (IPMB12_02610).
  N-Acetyl-D-glucosamine 6-phosphate <=> N-Acetylmuramic acid 6-phosphate. (R)-Lactate + N-Acetyl-D-glucosamine 6-phosphate <=> N-Acetylmuramic acid 6-phosphate + H2O (R08555, EC 4.2.1.126). Catalysed by N-acetylmuramic acid 6-phosphate etherase: murQ (IPMB12_00035).
  Ethylene glycol <=> Glycolaldehyde. Ethylene glycol + NAD+ <=> Glycolaldehyde + NADH + H+ (R01781, EC 1.1.1.77). Catalysed by lactaldehyde reductase: fucO (IPMB12_09985).
  5-Dehydro-4-deoxy-D-glucuronate <=> (4S)-4,6-Dihydroxy-2,5-dioxohexanoate (R04383, EC 5.3.1.17). Catalysed by 4-deoxy-L-threo-5-hexosulose-uronate ketol-isomerase: kduI (IPMB12_08715).
  CDP-diacylglycerol <=> Phosphatidylglycerophosphate. CDP-diacylglycerol + sn-Glycerol 3-phosphate <=> CMP + Phosphatidylglycerophosphate (R01801, EC 2.7.8.5). Catalysed by CDP-diacylglycerol---glycerol-3-phosphate 3-phosphatidyltransferase: pgsA (IPMB12_10740).
  Phosphatidylglycerophosphate <=> Phosphatidylglycerol. Phosphatidylglycerophosphate + H2O <=> Phosphatidylglycerol + Orthophosphate (R02029, EC 3.1.3.27). Catalysed by phosphatidylglycerophosphatase A: IPMB12_02770; phosphatidylglycerophosphatase B: pgpB (IPMB12_05600).
  Cardiolipin <=> Phosphatidylglycerol. 2 Phosphatidylglycerol <=> Cardiolipin + Glycerol (R07390, EC 2.7.8.-). Catalysed by cardiolipin synthase A/B: cls (IPMB12_07920).
  Cardiolipin <=> Phosphatidylglycerol. Phosphatidylglycerol + Phosphatidylethanolamine <=> Cardiolipin + Ethanolamine (R11062, EC 2.7.8.-). Catalysed by cardiolipin synthase C: IPMB12_09995.
  D-Glucose 6-phosphate <=> D-Fructose 6-phosphate (R00771, EC 5.3.1.9). Catalysed by glucose-6-phosphate isomerase: pgi.
  Cys-Gly <=> Glycine + L-Cysteine. Cys-Gly + H2O <=> L-Cysteine + Glycine (R00899, EC 3.4.11.1, 3.4.11.2, 3.4.11.23, 3.4.13.-). Catalysed by leucyl aminopeptidase: IPMB12_10225; aminopeptidase N: pepN (IPMB12_11515); dipeptidase D: IPMB12_06540; PepB aminopeptidase: pepB (IPMB12_02660).
  Glutathione <=> R-S-Glutathione. RX + Glutathione <=> Halide + R-S-Glutathione (R03522, EC 2.5.1.18). Catalysed by glutathione S-transferase: gstA (IPMB12_11410).
  R-S-Cysteinylglycine <=> S-Substituted L-cysteine. R-S-Cysteinylglycine + H2O <=> S-Substituted L-cysteine + Glycine (R04951, EC 3.4.11.1, 3.4.11.2, 3.4.11.23, 3.4.13.-). Catalysed by leucyl aminopeptidase: IPMB12_10225; aminopeptidase N: pepN; dipeptidase D: IPMB12_06540; PepB aminopeptidase: pepB.
  Glutathione disulfide <=> Glutathione. 2 Glutathione + NADP+ <=> Glutathione disulfide + NADPH + H+ (R00115, EC 1.8.1.7). Catalysed by glutathione reductase (NADPH): gorA (IPMB12_04895).
  Pyridoxal <=> Pyridoxal phosphate. Pyridoxal phosphate + H2O <=> Pyridoxal + Orthophosphate (R00173, EC 3.1.3.74). Catalysed by pyridoxal phosphatase: IPMB12_06110; sugar-phosphatase / pyridoxal phosphatase: yigL.
  4-Carboxy-4-hydroxy-2-oxoadipate <=> Oxaloacetate. 4-Carboxy-4-hydroxy-2-oxoadipate <=> Oxaloacetate + Pyruvate (R00350, EC 4.1.3.17). Catalysed by 4-hydroxy-4-methyl-2-oxoglutarate aldolase: IPMB12_08020.
  4-Hydroxy-2-oxoglutarate <=> Glyoxylate. 4-Hydroxy-2-oxoglutarate <=> Pyruvate + Glyoxylate (R00470, EC 4.1.3.42). Catalysed by 2-dehydro-3-deoxyphosphogluconate aldolase / (4S)-4-hydroxy-2-oxoglutarate aldolase: IPMB12_05125, IPMB12_11205.
  L-Asparagine <=> L-Aspartate. ATP + L-Aspartate + Ammonia <=> AMP + Diphosphate + L-Asparagine (R00483, EC 6.3.1.1). Catalysed by aspartate--ammonia ligase: IPMB12_08145.
  L-Asparagine <=> L-Aspartate. ATP + L-Aspartate + L-Glutamine + H2O <=> AMP + Diphosphate + L-Asparagine + L-Glutamate (R00578, EC 6.3.5.4). Catalysed by asparagine synthase (glutamine-hydrolysing): asnB (IPMB12_00470).
  ITP <=> IMP. ITP + H2O <=> IMP + Diphosphate (R00720, EC 3.6.1.66). Catalysed by XTP/dITP diphosphohydrolase: IPMB12_09280; nucleoside triphosphate diphosphatase: mazG.
  ITP <=> IDP. ATP + IDP <=> ADP + ITP (R00722, EC 2.7.4.6). Catalysed by nucleoside-diphosphate kinase: ndk.
  Ethanol <=> Acetaldehyde. Ethanol + NADP+ <=> Acetaldehyde + NADPH + H+ (R00746, EC 1.1.1.2). Catalysed by alcohol dehydrogenase (NADP+): IPMB12_11230.
  Ethanol <=> Acetaldehyde. Ethanol + NAD+ <=> Acetaldehyde + NADH + H+ (R00754, EC 1.1.1.1). Catalysed by acetaldehyde dehydrogenase / alcohol dehydrogenase: adhE.
  D-Sorbitol <=> D-Fructose. D-Sorbitol + NAD+ <=> D-Fructose + NADH + H+ (R00875, EC 1.1.1.14). Catalysed by L-iditol 2-dehydrogenase: IPMB12_11695.
  D-Ribose <=> D-Ribose 5-phosphate. ATP + D-Ribose <=> ADP + D-Ribose 5-phosphate (R01051, EC 2.7.1.15). Catalysed by ribokinase: rbsK (IPMB12_04020), rbsK (IPMB12_07525).
  ADP-ribose <=> D-Ribose 5-phosphate. ADP-ribose + H2O <=> AMP + D-Ribose 5-phosphate (R01054, EC 3.6.1.13, 3.6.1.-). Catalysed by ADP-ribose diphosphatase: nudF (IPMB12_07905).
  Butanal <=> Butanoyl-CoA. Butanal + CoA + NAD+ <=> Butanoyl-CoA + NADH + H+ (R01172, EC 1.2.1.10). Catalysed by acetaldehyde dehydrogenase / alcohol dehydrogenase: adhE.
  Acyl-[acyl-carrier protein] <=> trans-2,3-Dehydroacyl-[acyl-carrier protein]. Acyl-[acyl-carrier protein] + NADP+ <=> trans-2,3-Dehydroacyl-[acyl-carrier protein] + NADPH + H+ (R01404, EC 1.3.1.10). Catalysed by enoyl-[acyl-carrier protein] reductase I: fabI.
  5-Methylcytosine <=> Thymine. 5-Methylcytosine + H2O <=> Thymine + Ammonia (R01411, EC 3.5.4.1). Catalysed by cytosine/creatinine deaminase: IPMB12_11835.
  2-Dehydro-3-deoxy-D-xylonate <=> Pyruvate. 2-Dehydro-3-deoxy-D-xylonate <=> Pyruvate + Glycolaldehyde (R01782, EC 4.1.2.28). Catalysed by 2-dehydro-3-deoxy-D-pentonate aldolase: IPMB12_09380.
  D-Xylose <=> D-Xylulose (R01432, EC 5.3.1.5). Catalysed by xylose isomerase: xylA.
  Deoxycytidine <=> dCMP. dCMP + H2O <=> Deoxycytidine + Orthophosphate (R01664, EC 3.1.3.5, 3.1.3.89). Catalysed by 5'-nucleotidase: IPMB12_11090; 5'-deoxynucleotidase: yfbR; 5'-nucleotidase / UDP-sugar diphosphatase: IPMB12_01005, IPMB12_09260.
  Butanoic acid <=> Butanoyl-CoA. Butanoyl-CoA + Acetate <=> Butanoic acid + Acetyl-CoA (R01179, EC 2.8.3.8). Catalysed by acetate CoA/acetoacetate CoA-transferase alpha subunit: IPMB12_10330; acetate CoA/acetoacetate CoA-transferase beta subunit: IPMB12_10335.
  (R)-S-Lactoylglutathione <=> (R)-Lactate. (R)-S-Lactoylglutathione + H2O <=> Glutathione + (R)-Lactate (R01736, EC 3.1.2.6). Catalysed by hydroxyacylglutathione hydrolase: IPMB12_03875, gloB (IPMB12_09000).
  2-Keto-D-gluconic acid <=> D-Gluconic acid. D-Gluconic acid + NADP+ <=> 2-Keto-D-gluconic acid + NADPH + H+ (R01739, EC 1.1.1.215). Catalysed by glyoxylate/hydroxypyruvate/2-ketogluconate reductase: IPMB12_04445.
  O-Acetyl-L-homoserine <=> L-Homoserine. Acetyl-CoA + L-Homoserine <=> CoA + O-Acetyl-L-homoserine (R01776, EC 2.3.1.31). Catalysed by homoserine O-succinyltransferase/O-acetyltransferase: metA.
  Quinate <=> 3-Dehydroquinate. Quinate + PQQ <=> PQQH2 + 3-Dehydroquinate (R01873, EC 1.1.5.8). Catalysed by quinate dehydrogenase (quinone): IPMB12_01915, IPMB12_10245.
  Glutathionylspermidine <=> Spermidine + Glutathione. ATP + Glutathione + Spermidine <=> ADP + Orthophosphate + Glutathionylspermidine (R01917, EC 6.3.1.8). Catalysed by glutathionylspermidine amidase/synthetase: gss (IPMB12_02005).
  Glutathionylspermidine <=> Spermidine + Glutathione. Glutathionylspermidine + H2O <=> Glutathione + Spermidine (R01918, EC 3.5.1.78). Catalysed by glutathionylspermidine amidase/synthetase: gss.
  O-Acetyl-L-homoserine <=> L-Homocysteine. O-Acetyl-L-homoserine + Thiosulfate + Thioredoxin + H+ <=> L-Homocysteine + Sulfite + Thioredoxin disulfide + Acetate (R02026). Catalysed by cystathionine gamma-synthase: metB.
  Imidazole-4-acetaldehyde <=> Imidazole-4-acetate. Imidazole-4-acetaldehyde + NAD+ + H2O <=> Imidazole-4-acetate + NADH + H+ (R04065, EC 1.2.1.3). Catalysed by aldehyde dehydrogenase (NAD+): IPMB12_00365.
  Mannitol <=> D-Mannitol 1-phosphate. D-Mannitol 1-phosphate + H2O <=> Mannitol + Orthophosphate (R02167, EC 3.1.3.22). Catalysed by mannitol-1-/sugar-/sorbitol-6-/2-deoxyglucose-6-phosphatase: hxpB (IPMB12_04040).
  D-Mannitol 1-phosphate <=> D-Fructose 6-phosphate. D-Mannitol 1-phosphate + NAD+ <=> D-Fructose 6-phosphate + NADH + H+ (R00758, EC 1.1.1.17). Catalysed by mannitol-1-phosphate 5-dehydrogenase: IPMB12_02105, IPMB12_08205, IPMB12_08405.
  Propane-1,2-diol <=> (S)-Lactaldehyde. Propane-1,2-diol + NAD+ <=> (S)-Lactaldehyde + NADH + H+ (R02257, EC 1.1.1.77). Catalysed by lactaldehyde reductase: fucO.
  (S)-Lactaldehyde <=> Methylglyoxal. (S)-Lactaldehyde + NAD+ <=> Methylglyoxal + NADH + H+ (R10715, EC 1.1.1.6). Catalysed by glycerol dehydrogenase: IPMB12_01250.
  Arachidonate <=> Phosphatidylcholine. Phosphatidylcholine + H2O <=> 1-Acyl-sn-glycero-3-phosphocholine + Arachidonate (R01317, EC 3.1.1.4). Catalysed by phospholipase A1/A2: pldA.
  Nicotinamide-beta-riboside <=> Nicotinamide. Nicotinamide-beta-riboside + Orthophosphate <=> Nicotinamide + alpha-D-Ribose 1-phosphate (R02294, EC 2.4.2.1). Catalysed by purine-nucleoside phosphorylase: deoD.
  Nicotinamide-beta-riboside <=> Nicotinamide D-ribonucleotide. Nicotinamide D-ribonucleotide + H2O <=> Nicotinamide-beta-riboside + Orthophosphate (R02323, EC 3.1.3.5). Catalysed by 5'-nucleotidase: IPMB12_11090; 5'-nucleotidase / UDP-sugar diphosphatase: IPMB12_01005, IPMB12_09260.
  Nicotinamide D-ribonucleotide <=> NAD+. NAD+ + H2O <=> AMP + Nicotinamide D-ribonucleotide (R00103, EC 3.6.1.22, 3.6.1.9). Catalysed by NAD+ diphosphatase: nudC; nucleoside triphosphate diphosphatase: mazG.
  Nicotinamide D-ribonucleotide <=> NAD+. ATP + Nicotinamide D-ribonucleotide <=> Diphosphate + NAD+ (R00137, EC 2.7.7.1, 2.7.7.18). Catalysed by nicotinate-nucleotide adenylyltransferase: nadD; HTH-type transcriptional regulator, transcriptional repressor of NAD biosynthesis genes: nadR.
  Nicotinamide-beta-riboside <=> Nicotinamide D-ribonucleotide. ATP + Nicotinamide-beta-riboside <=> ADP + Nicotinamide D-ribonucleotide (R02324, EC 2.7.1.22). Catalysed by HTH-type transcriptional regulator, transcriptional repressor of NAD biosynthesis genes: nadR.
  L-Rhamnose <=> L-Rhamnulose (R02437, EC 5.3.1.14). Catalysed by L-rhamnose isomerase: IPMB12_09990.
  L-Rhamnulose 1-phosphate <=> Glycerone phosphate. L-Rhamnulose 1-phosphate <=> Glycerone phosphate + (S)-Lactaldehyde (R02263, EC 4.1.2.19). Catalysed by rhamnulose-1-phosphate aldolase: rhaD.
  Deoxyuridine <=> dUMP. dUMP + H2O <=> Deoxyuridine + Orthophosphate (R02102, EC 3.1.3.5, 3.1.3.89). Catalysed by 5'-nucleotidase: IPMB12_11090; 5'-deoxynucleotidase: yfbR; 5'-nucleotidase / UDP-sugar diphosphatase: IPMB12_01005, IPMB12_09260.
  Deoxyuridine <=> Uracil. Deoxyuridine + Orthophosphate <=> Uracil + 2-Deoxy-D-ribose 1-phosphate (R02484, EC 2.4.2.3, 2.4.2.1). Catalysed by uridine phosphorylase: IPMB12_00995, IPMB12_09365; purine-nucleoside phosphorylase: deoD.
  (R)-Lactaldehyde <=> Methylglyoxal. (R)-Lactaldehyde + NAD+ <=> Methylglyoxal + NADH + H+ (R02527, EC 1.1.1.79). Catalysed by glyoxylate/hydroxypyruvate reductase: IPMB12_03530.
  (R)-S-Lactoylglutathione <=> Methylglyoxal. (R)-S-Lactoylglutathione <=> Glutathione + Methylglyoxal (R02530, EC 4.4.1.5). Catalysed by lactoylglutathione lyase: IPMB12_05540, gloA (IPMB12_08865).
  Mannitol <=> D-Mannitol 1-phosphate. Protein N(pi)-phospho-L-histidine + Mannitol <=> Protein histidine + D-Mannitol 1-phosphate (R02704, EC 2.7.1.197). Catalysed by mannitol PTS system EIICBA or EIICB component: IPMB12_02095, IPMB12_08210.
  beta-D-Fructose 6-phosphate <=> alpha-D-Glucose 6-phosphate. alpha-D-Glucose 6-phosphate <=> beta-D-Fructose 6-phosphate (R02740, EC 5.3.1.9). Catalysed by glucose-6-phosphate isomerase: pgi.
  2-Deoxy-D-ribose 1-phosphate <=> 2-Deoxy-D-ribose 5-phosphate (R02749, EC 5.4.2.7). Catalysed by phosphopentomutase: deoB.
  2-Deoxy-D-ribose 5-phosphate <=> D-Glyceraldehyde 3-phosphate. 2-Deoxy-D-ribose 5-phosphate <=> D-Glyceraldehyde 3-phosphate + Acetaldehyde (R01066, EC 4.1.2.4). Catalysed by deoxyribose-phosphate aldolase: deoC (IPMB12_06255).
  2-Deoxy-D-ribose 5-phosphate <=> Deoxyribose. 2-Deoxy-D-ribose 5-phosphate + ADP <=> Deoxyribose + ATP (R02750, EC 2.7.1.15). Catalysed by ribokinase: rbsK.
  3-Oxoacyl-[acyl-carrier protein] <=> (3R)-3-Hydroxyacyl-[acyl-carrier protein]. (3R)-3-Hydroxyacyl-[acyl-carrier protein] + NADP+ <=> 3-Oxoacyl-[acyl-carrier protein] + NADPH + H+ (R02767, EC 1.1.1.100). Catalysed by 3-oxoacyl-[acyl-carrier protein] reductase: fabG, IPMB12_10395.
  (3R)-3-Hydroxyacyl-[acyl-carrier protein] <=> trans-2,3-Dehydroacyl-[acyl-carrier protein]. (3R)-3-Hydroxyacyl-[acyl-carrier protein] <=> trans-2,3-Dehydroacyl-[acyl-carrier protein] + H2O (R10208, EC 4.2.1.59). Catalysed by 3-hydroxyacyl-[acyl-carrier protein] dehydratase / trans-2-decenoyl-[acyl-carrier protein] isomerase: fabA; 3-hydroxyacyl-[acyl-carrier-protein] dehydratase: fabZ.
  UDP-N-acetylmuramoyl-L-alanine <=> UDP-N-acetylmuramoyl-L-alanyl-D-glutamate. ATP + UDP-N-acetylmuramoyl-L-alanine + D-Glutamate <=> ADP + Orthophosphate + UDP-N-acetylmuramoyl-L-alanyl-D-glutamate (R02783, EC 6.3.2.9). Catalysed by UDP-N-acetylmuramoylalanine--D-glutamate ligase: murD (IPMB12_04315).
  UDP-N-acetylmuramoyl-L-alanyl-gamma-D-glutamyl-L-lysine <=> UDPMurNAc(oyl-L-Ala-D-gamma-Glu-L-Lys-D-Ala-D-Ala). ATP + UDP-N-acetylmuramoyl-L-alanyl-gamma-D-glutamyl-L-lysine + D-Alanyl-D-alanine <=> ADP + Orthophosphate + UDPMurNAc(oyl-L-Ala-D-gamma-Glu-L-Lys-D-Ala-D-Ala) (R04573, EC 6.3.2.10). Catalysed by UDP-N-acetylmuramoyl-tripeptide--D-alanyl-D-alanine ligase: murF.
  UDPMurNAc(oyl-L-Ala-D-gamma-Glu-L-Lys-D-Ala-D-Ala) <=> MurAc(oyl-L-Ala-D-gamma-Glu-L-Lys-D-Ala-D-Ala)-diphospho-undecaprenol. UDPMurNAc(oyl-L-Ala-D-gamma-Glu-L-Lys-D-Ala-D-Ala) + di-trans,poly-cis-Undecaprenyl phosphate <=> UMP + MurAc(oyl-L-Ala-D-gamma-Glu-L-Lys-D-Ala-D-Ala)-diphospho-undecaprenol (R05629, EC 2.7.8.13). Catalysed by phospho-N-acetylmuramoyl-pentapeptide-transferase: mraY.
  MurAc(oyl-L-Ala-D-gamma-Glu-L-Lys-D-Ala-D-Ala)-diphospho-undecaprenol <=> Undecaprenyl-diphospho-N-acetylmuramoyl-(N-acetylglucosamine)-L-alanyl-gamma-D-glutamyl-L-lysyl-D-alanyl-D-alanine. MurAc(oyl-L-Ala-D-gamma-Glu-L-Lys-D-Ala-D-Ala)-diphospho-undecaprenol + UDP-N-acetyl-alpha-D-glucosamine <=> Undecaprenyl-diphospho-N-acetylmuramoyl-(N-acetylglucosamine)-L-alanyl-gamma-D-glutamyl-L-lysyl-D-alanyl-D-alanine + UDP (R05662, EC 2.4.1.227). Catalysed by UDP-N-acetylglucosamine--N-acetylmuramyl-(pentapeptide) pyrophosphoryl-undecaprenol N-acetylglucosamine transferase: murG.
  XTP <=> Xanthosine 5'-phosphate. XTP + H2O <=> Xanthosine 5'-phosphate + Diphosphate (R02720, EC 3.6.1.66). Catalysed by XTP/dITP diphosphohydrolase: IPMB12_09280.
  Pantetheine <=> Pantetheine 4'-phosphate. ATP + Pantetheine <=> ADP + Pantetheine 4'-phosphate (R02971, EC 2.7.1.33). Catalysed by type I pantothenate kinase: IPMB12_08555.
  3-Mercaptolactate <=> Mercaptopyruvate. 3-Mercaptolactate + NAD+ <=> Mercaptopyruvate + NADH + H+ (R03104, EC 1.1.1.27). Catalysed by L-lactate dehydrogenase: IPMB12_08505.
  UDP-N-acetylmuramoyl-L-alanine <=> UDP-N-acetylmuramate. ATP + UDP-N-acetylmuramate + L-Alanine <=> ADP + Orthophosphate + UDP-N-acetylmuramoyl-L-alanine (R03193, EC 6.3.2.8). Catalysed by UDP-N-acetylmuramate--alanine ligase: murC (IPMB12_04330).
  O-Acetyl-L-homoserine <=> L-Cystathionine. O-Acetyl-L-homoserine + L-Cysteine <=> L-Cystathionine + Acetate (R03217, EC 2.5.1.48). Catalysed by cystathionine gamma-synthase: metB.
  4-Trimethylammoniobutanal <=> 4-Trimethylammoniobutanoate. 4-Trimethylammoniobutanal + NAD+ + H2O <=> 4-Trimethylammoniobutanoate + NADH + H+ (R03283, EC 1.2.1.3). Catalysed by aldehyde dehydrogenase (NAD+): IPMB12_00365.
  Carbamate <=> Carbamoyl phosphate. ATP + Carbamate <=> ADP + Carbamoyl phosphate (R01395, EC 2.7.2.2, 6.3.5.5). Catalysed by carbamate kinase: IPMB12_01925; carbamoyl-phosphate synthase large subunit: carB; carbamoyl-phosphate synthase small subunit: carA.
  D-Allose 6-phosphate <=> D-Allulose 6-phosphate (R09030, EC 5.3.1.6). Catalysed by ribose 5-phosphate isomerase B: rpiB.
  Selenophosphoric acid <=> L-Selenocysteinyl-tRNA(Sec). L-Seryl-tRNA(Sec) + Selenophosphoric acid <=> L-Selenocysteinyl-tRNA(Sec) + Orthophosphate (R08219, EC 2.9.1.1). Catalysed by L-seryl-tRNA(Ser) seleniumtransferase: IPMB12_03785.
  Linoleate <=> Phosphatidylcholine. Phosphatidylcholine + H2O <=> 1-Acyl-sn-glycero-3-phosphocholine + Linoleate (R07064, EC 3.1.1.4). Catalysed by phospholipase A1/A2: pldA.
  Glutaminyl-tRNA <=> L-Glutamine. ATP + L-Glutamine + tRNA(Gln) <=> AMP + Diphosphate + Glutaminyl-tRNA (R03652, EC 6.1.1.18). Catalysed by glutaminyl-tRNA synthetase: glnS (IPMB12_11825).
  5-Hydroxyindoleacetaldehyde <=> 5-Hydroxyindoleacetate. 5-Hydroxyindoleacetaldehyde + NAD+ + H2O <=> 5-Hydroxyindoleacetate + H+ + NADH (R04903, EC 1.2.1.3). Catalysed by aldehyde dehydrogenase (NAD+): IPMB12_00365.
  L-Selenocysteine <=> L-Selenocystathionine. O-Phosphorylhomoserine + L-Selenocysteine <=> L-Selenocystathionine + Orthophosphate (R04944, EC 2.5.1.48). Catalysed by cystathionine gamma-synthase: metB.
  L-Selenocystathionine <=> Selenohomocysteine. L-Selenocystathionine + H2O <=> Selenohomocysteine + Ammonia + Pyruvate (R04941, EC 4.4.1.13). Catalysed by cysteine-S-conjugate beta-lyase: metC; cysteine-S-conjugate beta-lyase: IPMB12_05815.
  Selenohomocysteine <=> L-Selenomethionine. Selenohomocysteine + 5-Methyltetrahydropteroyltri-L-glutamate <=> L-Selenomethionine + Tetrahydropteroyltri-L-glutamate (R09365, EC 2.1.1.13). Catalysed by 5-methyltetrahydrofolate--homocysteine methyltransferase: metH.
  L-Selenomethionine <=> Selenomethionyl-tRNA(Met). ATP + L-Selenomethionine + tRNA(Met) <=> AMP + Diphosphate + Selenomethionyl-tRNA(Met) (R04773, EC 6.1.1.10). Catalysed by methionyl-tRNA synthetase: metG (IPMB12_11810).
  L-Selenocysteine <=> L-Selenocystathionine. O-Succinyl-L-homoserine + L-Selenocysteine <=> L-Selenocystathionine + Succinate (R04946, EC 2.5.1.48). Catalysed by cystathionine gamma-synthase: metB.
  trans-3-Chloroacrylic acid <=> trans-3-Chloroallyl aldehyde. trans-3-Chloroallyl aldehyde + H2O <=> trans-3-Chloroacrylic acid + 2 H+ (R05237, EC 1.2.1.3). Catalysed by aldehyde dehydrogenase (NAD+): IPMB12_00365.
  trans-3-Chloroallyl aldehyde <=> trans-3-Chloro-2-propene-1-ol. trans-3-Chloro-2-propene-1-ol + NAD+ <=> trans-3-Chloroallyl aldehyde + NADH + H+ (R05233, EC 1.1.1.1). Catalysed by acetaldehyde dehydrogenase / alcohol dehydrogenase: adhE.
  cis-3-Chloroacrylic acid <=> cis-3-Chloroallyl aldehyde. cis-3-Chloroallyl aldehyde + H2O <=> cis-3-Chloroacrylic acid + 2 H+ (R05238, EC 1.2.1.3). Catalysed by aldehyde dehydrogenase (NAD+): IPMB12_00365.
  cis-3-Chloroallyl aldehyde <=> cis-3-Chloro-2-propene-1-ol. cis-3-Chloro-2-propene-1-ol + NAD+ <=> cis-3-Chloroallyl aldehyde + NADH + H+ (R05234, EC 1.1.1.1). Catalysed by acetaldehyde dehydrogenase / alcohol dehydrogenase: adhE.
  Chloroacetic acid <=> Chloroacetaldehyde. Chloroacetaldehyde + NAD+ + H2O <=> Chloroacetic acid + NADH + H+ (R05286, EC 1.2.1.3). Catalysed by aldehyde dehydrogenase (NAD+): IPMB12_00365.
  D-Galactarate <=> 5-Dehydro-4-deoxy-D-glucarate. D-Galactarate <=> 5-Dehydro-4-deoxy-D-glucarate + H2O (R05608, EC 4.2.1.42). Catalysed by galactarate dehydratase: garD (IPMB12_02210).
  D-Sorbitol <=> Sorbitol 6-phosphate. Protein N(pi)-phospho-L-histidine + D-Sorbitol <=> Protein histidine + Sorbitol 6-phosphate (R05820, EC 2.7.1.198). Catalysed by glucitol/sorbitol PTS system EIIA component: IPMB12_02775, srlB (IPMB12_04875); glucitol/sorbitol PTS system EIIB component: IPMB12_02780, IPMB12_04880; glucitol/sorbitol PTS system EIIC component: IPMB12_02785, srlA (IPMB12_04885).
  Sorbitol 6-phosphate <=> D-Fructose 6-phosphate. Sorbitol 6-phosphate + NAD+ <=> D-Fructose 6-phosphate + NADH + H+ (R07133, EC 1.1.1.140). Catalysed by sorbitol-6-phosphate 2-dehydrogenase: srlD (IPMB12_04870), IPMB12_08380.
  1-(1-Alkenyl)-sn-glycero-3-phosphoethanolamine <=> O-1-Alk-1-enyl-2-acyl-sn-glycero-3-phosphoethanolamine. O-1-Alk-1-enyl-2-acyl-sn-glycero-3-phosphoethanolamine + H2O <=> 1-(1-Alkenyl)-sn-glycero-3-phosphoethanolamine + Carboxylate (R07379, EC 3.1.1.4). Catalysed by phospholipase A1/A2: pldA.
  (R)-Lipoate <=> Lipoyl-AMP. ATP + (R)-Lipoate <=> Diphosphate + Lipoyl-AMP (R07770, EC 6.3.1.20). Catalysed by lipoate---protein ligase: IPMB12_10125.
  N-Acetyl-D-galactosamine <=> N-Acetyl-D-galactosamine 6-phosphate. N-Acetyl-D-galactosamine + Protein N(pi)-phospho-L-histidine <=> N-Acetyl-D-galactosamine 6-phosphate + Protein histidine (R08366, EC 2.7.1.-). Catalysed by N-acetylgalactosamine PTS system EIIA component: IPMB12_04685; N-acetylgalactosamine PTS system EIIB component: agaV (IPMB12_04700); N-acetylgalactosamine PTS system EIIC component: IPMB12_04695; N-acetylgalactosamine PTS system EIID component: IPMB12_04690.
  N-Acetyl-D-galactosamine 6-phosphate <=> D-Galactosamine 6-phosphate. N-Acetyl-D-galactosamine 6-phosphate + H2O <=> D-Galactosamine 6-phosphate + Acetate (R05168, EC 3.5.1.-). Catalysed by N-acetylgalactosamine-6-phosphate deacetylase: nagA (IPMB12_04680).
  D-Galactosamine <=> D-Galactosamine 6-phosphate. D-Galactosamine + Protein N(pi)-phospho-L-histidine <=> D-Galactosamine 6-phosphate + Protein histidine (R08367, EC 2.7.1.-). Catalysed by N-acetylgalactosamine PTS system EIIA component: IPMB12_04685.
  1-Keto-D-chiro-inositol <=> 2,4,6/3,5-Pentahydroxycyclohexanone (R09952, EC 5.3.99.11). Catalysed by 2-keto-myo-inositol isomerase: IPMB12_01890.
  Propane-1,2-diol <=> Hydroxyacetone. Propane-1,2-diol + NAD+ <=> Hydroxyacetone + NADH + H+ (R10717, EC 1.1.1.6). Catalysed by glycerol dehydrogenase: IPMB12_01250.
  L-Allothreonine <=> L-2-Amino-3-oxobutanoic acid. L-Allothreonine + NADP+ <=> L-2-Amino-3-oxobutanoic acid + NADPH + H+ (R10851, EC 1.1.1.381). Catalysed by 3-hydroxy acid dehydrogenase / malonic semialdehyde reductase: IPMB12_03625.
  (S)-2-Aminobutanoate <=> 2-Oxobutanoate. (S)-2-Aminobutanoate + 2-Oxoglutarate <=> 2-Oxobutanoate + L-Glutamate (R10991, EC 2.6.1.42). Catalysed by branched-chain amino acid aminotransferase: IPMB12_09620.
  (S)-2-Aminobutanoate <=> gamma-L-Glutamyl-L-2-aminobutyrate. ATP + L-Glutamate + (S)-2-Aminobutanoate <=> ADP + Orthophosphate + gamma-L-Glutamyl-L-2-aminobutyrate (R10993, EC 6.3.2.2). Catalysed by glutamate---cysteine ligase: IPMB12_08985.
  gamma-L-Glutamyl-L-2-aminobutyrate <=> Ophthalmate. ATP + gamma-L-Glutamyl-L-2-aminobutyrate + Glycine <=> ADP + Orthophosphate + Ophthalmate (R10994, EC 6.3.2.3). Catalysed by glutathione synthase: gshB.
  (R)-Lipoate <=> Enzyme N6-(lipoyl)lysine. ATP + (R)-Lipoate + [Lipoyl-carrier protein]-L-lysine <=> Protein N6-(lipoyl)lysine + AMP + Diphosphate (R11143, EC 6.3.1.20). Catalysed by lipoate---protein ligase: IPMB12_10125.
  H. pylori KDO2-lipid IVA <=> Stearoyl-KDO2-lipid IVA. Octadecanoyl-[acyl-carrier protein] + H. pylori KDO2-lipid IVA <=> Stearoyl-KDO2-lipid IVA + Acyl-carrier protein (R12193, EC 2.3.1.-). Catalysed by Kdo2-lipid IVA lauroyltransferase/acyltransferase: lpxL, IPMB12_11710.
  Acyl-[acyl-carrier protein] <=> Acyl phosphate. Acyl-[acyl-carrier protein] + Orthophosphate <=> Acyl phosphate + Acyl-carrier protein (R12240, EC 2.3.1.274). Catalysed by phosphate acyltransferase: plsX (IPMB12_03820).
  (R)-Lipoate <=> Lipoylprotein. ATP + (R)-Lipoate + Glycine cleavage system H <=> Lipoylprotein + AMP + Diphosphate (R12433, EC 6.3.1.20). Catalysed by lipoate---protein ligase: IPMB12_10125.
  Dihydrolipoate <=> Dihydrolipoyl-AMP. ATP + Dihydrolipoate <=> Dihydrolipoyl-AMP + Diphosphate (R12434). Catalysed by lipoate---protein ligase: IPMB12_10125.
  Acyl-[acyl-carrier protein] + Malonyl-[acyl-carrier protein] <=> 3-Oxoacyl-[acyl-carrier protein] + CO2 + Acyl-carrier protein (R02768, EC 2.3.1.179, 2.3.1.41). Catalysed by 3-oxoacyl-[acyl-carrier-protein] synthase I: fabB; 3-oxoacyl-[acyl-carrier-protein] synthase II: fabF.

Other genes on the map
  cydX (IPMB12_07965): cytochrome bd-I oxidase subunit CydX [K00424; EC 7.1.1.7]
  atpB (IPMB12_02855): F0F1 ATP synthase subunit A [K02108]
  atpF (IPMB12_02865): F0F1 ATP synthase subunit B [K02109]
  atpE (IPMB12_02860): F0F1 ATP synthase subunit C [K02110]
  atpA (IPMB12_02875): F0F1 ATP synthase subunit alpha [K02111; EC 7.1.2.2, 7.2.2.1]
  atpD (IPMB12_02885): F0F1 ATP synthase subunit beta [K02112; EC 7.1.2.2, 7.2.2.1]
  atpH (IPMB12_02870): F0F1 ATP synthase subunit delta [K02113]
  atpC (IPMB12_02890): F0F1 ATP synthase subunit epsilon [K02114]
  atpG (IPMB12_02880): F0F1 ATP synthase subunit gamma [K02115]
  IPMB12_02615: glucosamine-6-phosphate deaminase [K02564; EC 3.5.99.6]
  IPMB12_09120: glucosamine-6-phosphate deaminase [K02564; EC 3.5.99.6]
  rfaC (IPMB12_05170): lipopolysaccharide heptosyltransferase RfaC [K02841; EC 2.4.99.23]
  rfaF (IPMB12_05165): ADP-heptose--LPS heptosyltransferase RfaF [K02843; EC 2.4.99.24]
  ftsI (IPMB12_04295): peptidoglycan glycosyltransferase FtsI [K03587; EC 3.4.16.4]
  IPMB12_03495: NAD(P)/FAD-dependent oxidoreductase [K03885; EC 1.6.5.9]
  mrcB (IPMB12_05005): bifunctional glycosyl transferase/transpeptidase [K05365; EC 2.4.99.28, 3.4.16.4]
  mrcA (IPMB12_07180): peptidoglycan glycosyltransferase/peptidoglycan DD-transpeptidase MrcA [K05366; EC 2.4.99.28, 3.4.16.4]
  pbpC (IPMB12_05305): peptidoglycan glycosyltransferase PbpC [K05367; EC 2.4.99.28]
  pbpC (IPMB12_07340): penicillin-binding protein 1C [K05367; EC 2.4.99.28]
  mrdA (IPMB12_00450): penicillin-binding protein 2 [K05515; EC 3.4.16.4]
  IPMB12_00460: serine-type D-Ala-D-Ala carboxypeptidase [K07258; EC 3.4.16.4]
  dacB (IPMB12_00840): serine-type D-Ala-D-Ala carboxypeptidase [K07259; EC 3.4.16.4, 3.4.21.-]
  IPMB12_08430: SCP2 domain-containing protein [K24843]

Modules complete in this genome
  Lysine biosynthesis, DAP dehydrogenase pathway, aspartate => lysine (M00526)
  Valine/isoleucine biosynthesis, pyruvate => valine / 2-oxobutanoate => isoleucine (M00019)
  Serine biosynthesis, glycerate-3P => serine (M00020)
  Cysteine biosynthesis, serine => cysteine (M00021)
  Shikimate pathway, phosphoenolpyruvate + erythrose-4P => chorismate (M00022)
  Tryptophan biosynthesis, chorismate => tryptophan (M00023)
  Riboflavin biosynthesis, plants and bacteria, GTP => riboflavin/FMN/FAD (M00125)
  Tetrahydrofolate biosynthesis, GTP => THF (M00126)
  Fumarate reductase, prokaryotes (M00150)
  Histidine biosynthesis, PRPP => histidine (M00026)
  Ornithine biosynthesis, glutamate => ornithine (M00028)
  De novo purine biosynthesis, PRPP + glutamine => IMP (M00048)
  Adenine ribonucleotide biosynthesis, IMP => ADP,ATP (M00049)
  Guanine ribonucleotide biosynthesis, IMP => GDP,GTP (M00050)
  Pyrimidine ribonucleotide biosynthesis, UMP => UDP/UTP,CDP/CTP (M00052)
  Deoxyribonucleotide biosynthesis, ADP/GDP/CDP/UDP => dATP/dGTP/dCTP/dUTP (M00053)
  KDO2-lipid A biosynthesis, Raetz pathway, LpxL-LpxM type (M00060)
  Glucuronate degradation, glucuronate => pyruvate + glyceraldehyde-3P (M00061)
  ADP-LDmanHep biosynthesis, sedoheptulose-7P => ADP-LDmanHep (M00064)
  C1-unit interconversion, prokaryotes (M00140)
  Cytochrome bd ubiquinol oxidase (M00153)
  Formaldehyde assimilation, ribulose monophosphate pathway (M00345)
  Citrate cycle, first carbon oxidation, oxaloacetate => 2-oxoglutarate (M00010)
  Glycolysis, core module involving three-carbon compounds (M00002)
  Pentose phosphate pathway (Pentose phosphate cycle) (M00004)
  PRPP biosynthesis, ribose-5P => PRPP (M00005)
  Pentose phosphate pathway, oxidative phase, glucose-6P => ribulose-5P (M00006)
  Glutathione biosynthesis, glutamate => glutathione (M00118)
  Pentose phosphate pathway, non-oxidative phase, fructose-6P => ribose-5P (M00007)
  Entner-Doudoroff pathway, glucose-6P => glyceraldehyde-3P + pyruvate (M00008)
  Proline biosynthesis, glutamate => proline (M00015)
  Lysine biosynthesis, succinyl-DAP pathway, aspartate => lysine (M00016)
  Methionine biosynthesis, aspartate => homoserine => methionine (M00017)
  Threonine biosynthesis, aspartate => homoserine => threonine (M00018)
  Coenzyme A biosynthesis, pantothenate => CoA (M00120)
  Heme biosynthesis, plants and bacteria, glutamate => heme (M00121)
  Dissimilatory nitrate reduction, nitrate => ammonia (M00530)
  Isoleucine biosynthesis, threonine => 2-oxobutanoate => isoleucine (M00570)
  F-type ATPase, prokaryotes and chloroplasts (M00157)
  Phosphate acetyltransferase-acetate kinase pathway, acetyl-CoA => acetate (M00579)
  Pentose phosphate pathway, archaea, fructose-6P => ribose-5P (M00580)
  Leucine biosynthesis, 2-oxoisovalerate => 2-oxoisocaproate (M00432)
  Fatty acid biosynthesis, initiation (M00082)
  Fatty acid biosynthesis, elongation (M00083)
  Pyruvate oxidation, pyruvate => acetyl-CoA (M00307)
  Phosphatidylethanolamine (PE) biosynthesis, PA => PS => PE (M00093)
  Arginine biosynthesis, ornithine => arginine (M00844)
  Siroheme biosynthesis, glutamyl-tRNA => siroheme (M00846)
  Lipoic acid biosynthesis, plants and bacteria, octanoyl-ACP => dihydrolipoyl-E2/H (M00881)
  Molybdenum cofactor biosynthesis, GTP => molybdenum cofactor (M00880)
  Pyrimidine deoxyribonucleotide biosynthesis, UDP => dTTP (M00938)
  UDP-GlcNAc biosynthesis, prokaryotes, Fru-6P => UDP-GlcNAc (M00909)
  Pyridoxal phosphate biosynthesis, R5P + glyceraldehyde-3P + glutamine => pyridoxal-P (M00916)
  Thiamine salvage pathway, HMP/HET => TMP (M00899)
  UDP-MurNAc biosynthesis, Fru-6P => UDP-MurNAc (M00995)

Related pathways
  Glycolysis / Gluconeogenesis; Citrate cycle (TCA cycle); Pentose phosphate pathway; Pentose and glucuronate interconversions; Fructose and mannose metabolism; Galactose metabolism; Ascorbate and aldarate metabolism; Fatty acid biosynthesis; Fatty acid degradation; Ubiquinone and other terpenoid-quinone biosynthesis; Oxidative phosphorylation; Arginine biosynthesis; Purine metabolism; Pyrimidine metabolism; Alanine, aspartate and glutamate metabolism; Glycine, serine and threonine metabolism; Monobactam biosynthesis; Cysteine and methionine metabolism; Valine, leucine and isoleucine degradation; Valine, leucine and isoleucine biosynthesis; Lysine biosynthesis; Lysine degradation; Arginine and proline metabolism; Carbapenem biosynthesis; Histidine metabolism; Tyrosine metabolism; Phenylalanine metabolism; Benzoate degradation; Tryptophan metabolism; Phenylalanine, tyrosine and tryptophan biosynthesis; Novobiocin biosynthesis; beta-Alanine metabolism; Taurine and hypotaurine metabolism; Phosphonate and phosphinate metabolism; Selenocompound metabolism; Cyanoamino acid metabolism; D-Amino acid metabolism; Glutathione metabolism; Starch and sucrose metabolism; Amino sugar and nucleotide sugar metabolism; Streptomycin biosynthesis; Lipopolysaccharide biosynthesis; Biosynthesis of various nucleotide sugars; Exopolysaccharide biosynthesis; Peptidoglycan biosynthesis; Teichoic acid biosynthesis; Glycerolipid metabolism; Inositol phosphate metabolism; Glycerophospholipid metabolism; Ether lipid metabolism; alpha-Linolenic acid metabolism; Pyruvate metabolism; Chloroalkane and chloroalkene degradation; Naphthalene degradation; Aminobenzoate degradation; Glyoxylate and dicarboxylate metabolism; Nitrotoluene degradation; Propanoate metabolism; Styrene degradation; Butanoate metabolism; C5-Branched dibasic acid metabolism; One carbon pool by folate; Methane metabolism; Carbon fixation by Calvin cycle; Other carbon fixation pathways; Thiamine metabolism; Riboflavin metabolism; Vitamin B6 metabolism; Nicotinate and nicotinamide metabolism; Pantothenate and CoA biosynthesis; Biotin metabolism; Lipoic acid metabolism; Folate biosynthesis; Porphyrin metabolism; Terpenoid backbone biosynthesis; Limonene degradation; Nitrogen metabolism; Sulfur metabolism
